Phenylpropanoid biosynthesis in Escherichia coli MS 69 1
Subsystem of AGORA2 Escherichia coli MS 69 1, a genome-scale metabolic model of Escherichia coli MS 69 1, version 2.01. It holds 4 reactions and 2 genes.

1. Coniferyl aldehyde:NADP oxidoreductase (CALDHOR)
   Coniferaldehyde + H2O + NADP+ <-> Ferulate + 2 H+ + NADPH  (cytosol)
   Genes: HMPREF9534_RS23720 or WP_001327855.1

2. Coniferyl aldehyde:NAD oxidoreductase (CALDOR)
   Coniferaldehyde + H2O + NAD+ <-> Ferulate + 2 H+ + NADH  (cytosol)
   Genes: WP_001327855.1 or HMPREF9534_RS23720

3. sinapoyl aldehyde:NADP oxidoreductase (SALDOR)
   H2O + NADP+ + Sinapaldehyde <-> 2 H+ + NADPH + Sinapate  (cytosol)
   Genes: HMPREF9534_RS23720 or WP_001327855.1

4. sinapoyl aldehyde:NAD oxidoreductase (SPLALDOR)
   H2O + NAD+ + Sinapaldehyde <-> 2 H+ + NADH + Sinapate  (cytosol)
   Genes: HMPREF9534_RS23720 or WP_001327855.1